Arginine biosynthesis - Xanthomonas citri pv. citri mf20
KEGG pathway xcf00220
Organism: Xanthomonas citri pv. citri mf20 (Prokaryotes > Bacteria > other Gammaproteobacteria > Xanthomonas)
Projected from a reference pathway through KEGG orthologs, so not all of it need apply to this organism.
Class: Metabolism > Amino acid metabolism

[Arginine biosynthesis, glutamate => acetylcitrulline => arginine (module M00845, complete in this genome)]
Step 1: L-Glutamate => N-Acetyl-L-glutamate. Acetyl-CoA + L-Glutamate <=> CoA + N-Acetyl-L-glutamate (R00259, EC 2.3.1.1). Catalysed by bifunctional N-acetylglutamate synthase/kinase: J172_02512.
Step 2: N-Acetyl-L-glutamate => N-Acetyl-L-glutamate 5-phosphate. ATP + N-Acetyl-L-glutamate <=> ADP + N-Acetyl-L-glutamate 5-phosphate (R02649, EC 2.7.2.8). Catalysed by bifunctional N-acetylglutamate synthase/kinase: J172_02512.
Step 3: N-Acetyl-L-glutamate 5-phosphate => N-Acetyl-L-glutamate 5-semialdehyde. N-Acetyl-L-glutamate 5-semialdehyde + Orthophosphate + NADP+ <=> N-Acetyl-L-glutamate 5-phosphate + NADPH + H+ (R03443, EC 1.2.1.38). Catalysed by N-acetyl-gamma-glutamyl-phosphate reductase: J172_02510.
Step 4: N-Acetyl-L-glutamate 5-semialdehyde => N-Acetylornithine. N-Acetylornithine + 2-Oxoglutarate <=> N-Acetyl-L-glutamate 5-semialdehyde + L-Glutamate (R02283, EC 2.6.1.11). Catalysed by acetylornithine/N-succinyldiaminopimelate aminotransferase: J172_03604.
Step 5: N-Acetylornithine + Carbamoyl phosphate => N-Acetyl-L-citrulline. Carbamoyl phosphate + N-Acetylornithine <=> Orthophosphate + N-Acetyl-L-citrulline (R07245, EC 2.1.3.9). Catalysed by N-acetylornithine carbamoyltransferase: J172_02516.
Step 6: N-Acetyl-L-citrulline => L-Citrulline. N-Acetyl-L-citrulline + H2O <=> Acetate + L-Citrulline (R09107, EC 3.5.1.16). Catalysed by acetylornithine deacetylase: J172_02513.
Step 7: L-Citrulline + L-Aspartate => N-(L-Arginino)succinate. ATP + L-Citrulline + L-Aspartate <=> AMP + Diphosphate + N-(L-Arginino)succinate (R01954, EC 6.3.4.5). Catalysed by argininosuccinate synthase: J172_02515.
Step 8: N-(L-Arginino)succinate => L-Arginine + Fumarate. N-(L-Arginino)succinate <=> Fumarate + L-Arginine (R01086, EC 4.3.2.1). Catalysed by argininosuccinate lyase: J172_02509.

[Ornithine-ammonia cycle (module M00978, partly present)]
Step 1: Ammonia => L-Glutamine. ATP + L-Glutamate + Ammonia <=> ADP + Orthophosphate + L-Glutamine (R00253, EC 6.3.1.2). Catalysed by glutamine synthetase: J172_00312, J172_02645, J172_02647.
Step 2: L-Glutamine => Carbamoyl phosphate. 2 ATP + L-Glutamine + HCO3- + H2O <=> 2 ADP + Orthophosphate + L-Glutamate + Carbamoyl phosphate (R00575, EC 6.3.5.5). Catalysed by carbamoyl-phosphate synthase large subunit: J172_02010; carbamoyl-phosphate synthase small subunit: J172_02008.
Step 3: Carbamoyl phosphate => L-Citrulline. Reaction R01398. No gene is listed for this step.
Step 4: L-Citrulline => N-(L-Arginino)succinate. Reaction R01954 (J172_02515), as in step 7 of module M00845.
Step 5: N-(L-Arginino)succinate => L-Arginine. Reaction R01086 (J172_02509), as in step 8 of module M00845.
Step 6: L-Arginine => CO2 + Ammonia. Reaction R13308. No gene is listed for this step.

[Further reactions]
N-Acetylornithine => L-Ornithine. N-Acetylornithine + H2O <=> Acetate + L-Ornithine (R00669, EC 3.5.1.16). Catalysed by acetylornithine deacetylase: J172_02513.
L-Arginine => L-Ornithine + Urea. L-Arginine + H2O <=> L-Ornithine + Urea (R00551, EC 3.5.3.1). Catalysed by arginase: J172_04178.
L-Glutamate <=> Ammonia. L-Glutamate + NAD+ + H2O <=> 2-Oxoglutarate + Ammonia + NADH + H+ (R00243, EC 1.4.1.2). Catalysed by glutamate dehydrogenase: J172_02662.
L-Glutamine => Ammonia. L-Glutamine + H2O <=> L-Glutamate + Ammonia (R00256, EC 6.3.5.5). Catalysed by carbamoyl-phosphate synthase large subunit: J172_02010; carbamoyl-phosphate synthase small subunit: J172_02008.
Urea <=> Urea-1-carboxylate. ATP + Urea + HCO3- <=> ADP + Orthophosphate + Urea-1-carboxylate (R00774, EC 6.3.4.6). Catalysed by urea/guanidine carboxylase: J172_04499.
Urea-1-carboxylate => CO2. Urea-1-carboxylate + H2O <=> 2 CO2 + 2 Ammonia (R00005, EC 3.5.1.54). Catalysed by allophanate hydrolase: J172_04500.
2-Oxoglutarate => L-Glutamate. L-Alanine + 2-Oxoglutarate <=> Pyruvate + L-Glutamate (R00258, EC 2.6.1.2). Catalysed by alanine-synthesizing transaminase: J172_03672.

[Compounds on the reference map, across all species]
CO2; Ammonia; L-Glutamate; 2-Oxoglutarate; L-Aspartate; L-Arginine; L-Glutamine; L-Ornithine; Urea; Fumarate; Carbamoyl phosphate; L-Citrulline; N-Acetylornithine; N-Acetyl-L-glutamate; Urea-1-carboxylate; N-Acetyl-L-glutamate 5-semialdehyde; N-(L-Arginino)succinate; N-Acetyl-L-glutamate 5-phosphate; N-Acetyl-L-citrulline; LysW-L-glutamate; LysW-L-glutamyl 5-phosphate; LysW-L-glutamate 5-semialdehyde; LysW-L-ornithine

[Modules complete in this genome]
Ornithine biosynthesis, glutamate => ornithine (M00028)
Arginine biosynthesis, glutamate => acetylcitrulline => arginine (M00845)

[Related pathways]
Citrate cycle (TCA cycle); Pyrimidine metabolism; Alanine, aspartate and glutamate metabolism; Arginine and proline metabolism; D-Amino acid metabolism; Nitrogen metabolism
